One subsystem of BiGGr 562_28435, a genome-scale metabolic model of Escherichia coli (genome 562.28435): 12 reactions and 14 genes.

reaction | equation | compartment | EC | gene rule | PMID
glucose 6-phosphate dehydrogenase | D-glucopyranose 6-phosphate(2-) + NADP(3-) <-> 6-O-phosphonato-D-glucono-1,5-lactone(2-) + hydron + NADPH(4-) | cytosol | 1.1.1.363, 1.1.1.49 | DFLGBDMJ_04255 | -
6-phosphogluconolactonase | 6-O-phosphonato-D-glucono-1,5-lactone(2-) + H2O -> 6-phosphonatooxy-D-gluconate + hydron | cytosol | 3.1.1.31 | DFLGBDMJ_00942 | -
6-phosphogluconate dehydratase | 6-phosphonatooxy-D-gluconate -> 2-dehydro-3-deoxy-6-phosphonato-D-gluconate(3-) + H2O | cytosol | 4.2.1.12 | DFLGBDMJ_04256 | -
2-dehydro-3-deoxy-phosphogluconate aldolase | 2-dehydro-3-deoxy-6-phosphonato-D-gluconate(3-) -> glyceraldehyde 3-phosphate(2-) + pyruvate | cytosol | 4.1.2.14, 4.1.2.55 | DFLGBDMJ_04257 | -
transaldolase | glyceraldehyde 3-phosphate(2-) + sedoheptulose 7-phosphate(2-) <-> D-erythrose 4-phosphate(2-) + beta-D-fructofuranose 6-phosphate(2-) | cytosol | 2.2.1.2 | DFLGBDMJ_01672 or DFLGBDMJ_03660 | -
Sedoheptulose 1,7-bisphosphate D-glyceraldehyde-3-phosphate-lyase | sedoheptulose 1,7-bisphosphate(4-) <-> glycerone phosphate(2-) + D-erythrose 4-phosphate(2-) | cytosol | 4.1.2, 4.1.2.13 | DFLGBDMJ_03146 | -
transketolase | D-erythrose 4-phosphate(2-) + D-xylulose 5-phosphate(2-) <-> beta-D-fructofuranose 6-phosphate(2-) + glyceraldehyde 3-phosphate(2-) | cytosol | 2.2.1.1 | DFLGBDMJ_03137 or DFLGBDMJ_03659 | -
transketolase | D-ribofuranose 5-phosphate(2-) + D-xylulose 5-phosphate(2-) <-> glyceraldehyde 3-phosphate(2-) + sedoheptulose 7-phosphate(2-) | cytosol | 2.2.1.1 | DFLGBDMJ_03137 or DFLGBDMJ_03659 | -
phosphofructokinase (s7p) | ATP(4-) + sedoheptulose 7-phosphate(2-) -> ADP(3-) + hydron + sedoheptulose 1,7-bisphosphate(4-) | cytosol | 2.7.1, 2.7.1.11 | DFLGBDMJ_02153 | -
phosphogluconate dehydrogenase | 6-phosphonatooxy-D-gluconate + NADP(3-) -> CO2 + NADPH(4-) + D-ribulose 5-phosphate(2-) | cytosol | 1.1.1.351, 1.1.1.44 | DFLGBDMJ_04061 | -
ribulose 5-phosphate 3-epimerase | D-ribulose 5-phosphate(2-) <-> D-xylulose 5-phosphate(2-) | cytosol | 5.1.3.1 | DFLGBDMJ_02689 | -
ribose-5-phosphate isomerase | D-ribofuranose 5-phosphate(2-) <-> D-ribulose 5-phosphate(2-) | cytosol | 5.3.1.6 | DFLGBDMJ_03157 or DFLGBDMJ_01969 | -

Genes: DFLGBDMJ_02153, DFLGBDMJ_04257, DFLGBDMJ_00942, DFLGBDMJ_02689, DFLGBDMJ_01672, DFLGBDMJ_03660, DFLGBDMJ_03137, DFLGBDMJ_03659, DFLGBDMJ_04256, DFLGBDMJ_04061, DFLGBDMJ_04255, DFLGBDMJ_03146, DFLGBDMJ_03157, DFLGBDMJ_01969

Subsystem: Pentose Phosphate Pathway